Path2Models BMID000000142041: Sphingolipid metabolism
Organism: Streptococcus pneumoniae (strain AP200)
4 reactions and 4 genes.
The model assigns no subsystems; reactions are grouped by the KEGG pathway of their KEGG reaction, so a group may be only a fragment of its pathway. Arrows are two-way because the pipeline did not curate directions.

- H2O + lactosyl-N-acylsphingosine <=> D-galactosyl-N-acylsphingosine + D-galactopyranose in the intracellular. Digalactosylceramide galactohydrolase (EC 3.2.1.22), encoded by SPAP_1896. KEGG R04019, R06094.
- H2O + GM4 <=> H(+) + N-acetylneuraminate + D-galactosyl-N-acylsphingosine in the intracellular. Acylneuraminyl hydrolase (EC 3.2.1.18), encoded by SPAP_1692 or SPAP_1700. KEGG R04018, R06147.
- H2O + lactosyl-N-acylsphingosine <=> beta-D-glucosyl-(1<->1)-ceramide + D-galactopyranose in the intracellular. R06099 (EC 3.2.1.23), encoded by SPAP_0635. KEGG R03355, R06099.
- H(+) + UDP + lactosyl-N-acylsphingosine <=> beta-D-glucosyl-(1<->1)-ceramide + UDP-alpha-D-galactose in the intracellular. UDP-galactose:beta-D-glucosyl-(1<->1)-ceramide beta-1,4-galactosyltransferase (EC 2.4.1.274, 2.4.1.275), encoded by SPAP_0635. KEGG R03354, R06276.